mixed acid fermentation in Gemmata massiliana
Subsystem of Gemmata_massiliana (AuReMe/HoloInteract), a genome-scale metabolic model of Gemmata massiliana. It holds 7 reactions and 11 genes.

1. acetate/propionate family kinase (ACETATEKIN-RXN)
   ATP + acetate <=> ADP + acetyl phosphate  (cytosol)
   Genes: SOIL9_RS30870

2. class II fumarate hydratase (FUMHYDR-RXN)
   (S)-malate <=> fumarate + H2O  (cytosol)
   Genes: SOIL9_RS32585

3. succinate dehydrogenase/fumarate reductase iron-sulfur subunit (R601-RXN)
   a menaquinol + fumarate <=> a menaquinone + succinate  (cytosol)
   Genes: (SOIL9_RS27805) or (SOIL9_RS11480) or (SOIL9_RS27555) or (SOIL9_RS27800)

4. NADP-dependent isocitrate dehydrogenase (ISOCITDEH-RXN)
   D-threo-isocitrate + NADP+ <=> 2-oxoglutarate + CO2 + NADPH  (cytosol)
   Genes: SOIL9_RS37865

5. malate dehydrogenase (MALATE-DEH-RXN)
   (S)-malate + NAD+ <=> oxaloacetate + NADH + H+  (cytosol)
   Genes: SOIL9_RS28820

6. citrate synthase (CITSYN-RXN)
   acetyl-CoA + H2O + oxaloacetate => citrate + coenzyme A + H+  (cytosol)
   Genes: (SOIL9_RS09340) or (SOIL9_RS18975)

7. pyruvate kinase (PEPDEPHOS-RXN)
   H+ + phosphoenolpyruvate + ADP => pyruvate + ATP  (cytosol)
   Genes: SOIL9_RS05950

Genes: SOIL9_RS30870, SOIL9_RS09340, SOIL9_RS18975, SOIL9_RS32585, SOIL9_RS37865, SOIL9_RS28820, SOIL9_RS05950, SOIL9_RS27805, SOIL9_RS11480, SOIL9_RS27555, SOIL9_RS27800